The Consensus Genome-Scale Metabolic Model of Yeast (hongzhonglu/digital_cell_course): One carbon pool by folate
Organism: Saccharomyces cerevisiae S288C
5 reactions and 4 genes.

- 5,10-methylenetetrahydrofolate + H+ + NADPH -> 5-methyltetrahydrofolate + NADP(+) in the cytoplasm. 5,10-methylenetetrahydrofolate reductase (NADPH) (EC 1.5.1.20), encoded by MET13 [YGL125W] or MET12 [YPL023C]. PMID 21623372. model.S(601,63) curated (PR #222)
- 5,10-methylenetetrahydrofolate + NADP(+) <-> 5,10-methenyl-THF + NADPH in the cytoplasm. methylenetetrahydrofolate dehydrogenase (NADP) (EC 1.5.1.5, 3.5.4.9, 6.3.4.3), encoded by ADE3 [YGR204W].
- 5,10-methenyl-THF + H2O <-> 10-formyl-THF + H+ in the cytoplasm. methenyltetrahydrofolate cyclohydrolase (EC 1.5.1.5, 3.5.4.9, 6.3.4.3), encoded by ADE3 [YGR204W].
- ATP + formate + THF <-> 10-formyl-THF + ADP + phosphate in the cytoplasm. formate-tetrahydrofolate ligase (EC 1.5.1.5, 3.5.4.9, 6.3.4.3), encoded by ADE3 [YGR204W]. PMID 10871621, 1916088, 8852837.
- 5,10-methylenetetrahydrofolate + NAD -> 5,10-methenyl-THF + NADH in the cytoplasm. methylenetetrahydrofolate dehydrogenase (NAD) (EC 1.5.1.15), encoded by MTD1 [YKR080W].